AGORA2 Streptococcus agalactiae ZQ0910: Beta-alanine metabolism
Organism: Streptococcus agalactiae ZQ0910
7 reactions and 11 genes.

1. Aminobutyraldehyde Dehydrogenase (ABUTD), EC 1.2.1.-, 1.2.1.19, 1.2.1.3
   4-Aminobutanal + H2O + NAD+ -> 4-Aminobutanoate + 2 H+ + NADH  (cytosol)
   Genes: WP_000323650.1 or (WY5_RS115440 or WP_000542450.1)

2. 4-Aminobutyraldehyde:nad[c]+ oxidoreductase (ABUTR), EC 1.2.1.3
   4-Aminobutanal + H2O + NADP+ <-> 4-Aminobutanoate + 2 H+ + NADPH  (cytosol)
   Genes: WP_000323650.1

3. beta-Alanyl-CoA cmmonia-lyase (BACOAAL)
   beta-Alanyl-CoA <-> H+ + Ammonium + acryloyl-CoA(4-)  (cytosol)
   Genes: WY5_RS111955 or WP_000164574.1

4. beta-Alanyl-N(pai)-methyl-L-histidine hydrolase (BAMHH)
   Anserine + H2O <-> 3-Methylhistidine + beta-alanine  (cytosol)
   Genes: WY5_RS113935

5. N-(D-1-carboxyethyl)-beta-alanine:NAD+ oxidoreductase(beta-alanine-forming) (CEBALAOR)
   beta-Alanopine + H2O + NAD+ <-> beta-alanine + H+ + NADH + Pyruvate  (cytosol)
   Genes: WY5_RS116390 or QOR44_RS06445 [WP_000166043.1] or WP_000358401.1

6. N-Acetyl-beta-alanine amidohydrolase (NABALAAH)
   H2O + N-Acetyl-beta-alanine <-> Acetate + beta-alanine  (cytosol)
   Genes: nagA [WP_000170470.1] or WY5_RS112505

7. Beta-Aminopropion Aldehyde:NAD+ Oxidoreductase (BAMPPALDOX)
   beta-Aminopropion aldehyde + H2O + NAD+ -> beta-alanine + 2 H+ + NADH  (cytosol)
   Genes: WP_000323650.1

Genes: WP_000323650.1, WY5_RS115440, WP_000542450.1, WY5_RS111955, WP_000164574.1, WY5_RS113935, WY5_RS116390, QOR44_RS06445, WP_000358401.1, nagA, WY5_RS112505